Citric acid cycle in Eubacterium hallii DSM 3353
Subsystem of AGORA2 Eubacterium hallii DSM 3353, a genome-scale metabolic model of Eubacterium hallii DSM 3353, version 2.01. It holds 7 reactions and 10 genes.

1. Aconitase (ACONT), EC 4.2.1.3
   Citrate <-> Isocitrate  (cytosol)
   Genes: 411469.3.2704_2.peg or 411469.3.2705_2.peg or 411469.3.2706_2.peg or 411469.3.2707_2.peg
   Rhea 10339; KEGG R01324; MetaNetX MNXR95384

2. Isocitrate Dehydrogenase (NADP) (ICDHy), EC 1.1.1.42
   Isocitrate + NADP+ -> 2-Oxoglutarate + CO2 + NADPH  (cytosol)
   Genes: 411469.3.323_7.peg

3. fumarate reductase (FRD7), EC 1.3.99.1
   Fumarate + Ubiquinol-8 -> Ubiquinone-8 + Succinate  (cytosol)

4. Fumarase (FUM), EC 4.2.1.2
   Fumarate + H2O <-> L-malate  (cytosol)
   Genes: 411469.3.1184_36.peg
   Rhea 12463; KEGG R01082; MetaNetX MNXR99705

5. Oxaloacetate synthase, reversible (OAASr), EC 2.3.3.1, 2.3.3.3, 4.1.3.7
   Citrate + CoA + H+ <-> Acetyl-CoA + H2O + Oxaloacetate  (cytosol)
   Genes: 411469.3.200.peg
   MetaNetX MNXR1298

6. phosphoenolpyruvate carboxykinase (PPCKr), EC 4.1.1.49
   ATP + Oxaloacetate <-> ADP + CO2 + Phosphoenolpyruvate  (cytosol)
   Genes: 411469.3.peg.814
   MetaNetX MNXR4383

7. pyruvate carboxylase (PC), EC 6.4.1.1
   ATP + Bicarbonate + Pyruvate -> ADP + H+ + Oxaloacetate + phosphate  (cytosol)
   Genes: 411469.3.peg.1157 or 411469.3.peg.2481
   MetaNetX MNXR4112

Genes: 411469.3.2704_2.peg, 411469.3.2705_2.peg, 411469.3.2706_2.peg, 411469.3.2707_2.peg, 411469.3.1184_36.peg, 411469.3.323_7.peg, 411469.3.200.peg, 411469.3.peg.1157, 411469.3.peg.2481, 411469.3.peg.814